Cardiolipin Biosynthesis CL(16:0/20:4(5Z,8Z,11Z,14Z)/20:4(5Z,8Z,11Z,14Z)/20:4(5Z,8Z,11Z,14Z)) (SMP0027331, PW028208)

Organism: Homo sapiens
Category: Metabolic

Description:
Cardiolipin (CL) is an important component of the inner mitochondrial membrane where it constitutes about 20% of the total lipid composition. It is essential for the optimal function of numerous enzymes that are involved in mitochondrial energy metabolism. (Wikipedia) Cardiolipin biosynthesis occurs mainly in the mitochondria, but there also exists an alternative synthesis route for CDP-diacylglycerol that takes place in the endoplasmic reticulum. This second route may supplement this pathway. All membrane-localized enzymes are coloured dark green in the image. First, dihydroxyacetone phosphate (or glycerone phosphate) from glycolysis is used by the cytosolic enzyme glycerol-3-phosphate dehydrogenase [NAD(+)] to synthesize sn-glycerol 3-phosphate. Second, the mitochondrial outer membrane enzyme glycerol-3-phosphate acyltransferase esterifies an acyl-group to the sn-1 position of sn-glycerol 3-phosphate to form 1-acyl-sn-glycerol 3-phosphate (lysophosphatidic acid or LPA). Third, the enzyme 1-acyl-sn-glycerol-3-phosphate acyltransferase converts LPA into phosphatidic acid (PA or 1,2-diacyl-sn-glycerol 3-phosphate) by esterifying an acyl-group to the sn-2 position of the glycerol backbone. PA is then transferred to the inner mitochondrial membrane to continue cardiolipin synthesis. Fourth, magnesium-dependent phosphatidate cytidylyltransferase catalyzes the conversion of PA into CDP-diacylglycerol. Fifth, CDP-diacylglycerol--glycerol-3-phosphate 3-phosphatidyltransferase synthesizes phosphatidylglycerophosphate (PGP). Sixth, phosphatidylglycerophosphatase and protein-tyrosine phosphatase dephosphorylates PGP to form phosphatidylglycerol (PG). Last, cardiolipin synthase catalyzes the synthesis of cardiolipin by transferring a phosphatidyl group from a second CDP-diacylglycerol to PG. It requires a divalent metal cation cofactor.

Reactions:
1. NADH + Dihydroxyacetone phosphate + Hydrogen Ion => NAD + Glycerol 3-phosphate; catalysed by Glycerol-3-phosphate dehydrogenase [NAD(+)], cytoplasmic (GPD1)
2. Palmityl-CoA + Glycerol 3-phosphate => Coenzyme A + LPA(16:0/0:0); catalysed by Glycerol-3-phosphate acyltransferase 1, mitochondrial (GPAM)
3. Arachidonyl-CoA + LPA(16:0/0:0) => Coenzyme A + PA(16:0/20:4(5Z,8Z,11Z,14Z)); catalysed by 1-acyl-sn-glycerol-3-phosphate acyltransferase epsilon (AGPAT5)
4. Cytidine triphosphate + PA(16:0/20:4(5Z,8Z,11Z,14Z)) => CDP-DG(16:0/20:4(5Z,8Z,11Z,14Z)) + Pyrophosphate; catalysed by Phosphatidate cytidylyltransferase 2 (CDS2); EC 2.7.7.41
5. CDP-DG(16:0/20:4(5Z,8Z,11Z,14Z)) + Glycerol 3-phosphate => Cytidine monophosphate + PGP(16:0/20:4(5Z,8Z,11Z,14Z)); catalysed by CDP-diacylglycerol--glycerol-3-phosphate 3-phosphatidyltransferase, mitochondrial (PGS1); EC 2.7.8.5
6. Water + PGP(16:0/20:4(5Z,8Z,11Z,14Z)) => PG(16:0/20:4(5Z,8Z,11Z,14Z)) + Phosphate; catalysed by Phosphatidylglycerophosphatase and protein-tyrosine phosphatase 1 (PTPMT1)
7. PG(16:0/20:4(5Z,8Z,11Z,14Z)) + CDP-DG(20:4(5Z,8Z,11Z,14Z)/20:4(5Z,8Z,11Z,14Z)) => Cytidine monophosphate + CL(16:0/20:4(5Z,8Z,11Z,14Z)/20:4(5Z,8Z,11Z,14Z)/20:4(5Z,8Z,11Z,14Z)); catalysed by Cardiolipin synthase (CRLS1)

Linked pathways:
Glycolysis via Dihydroxyacetone phosphate

Proteins:
Phosphatidate cytidylyltransferase 2 (CDS2, O95674); Cardiolipin synthase (CRLS1, Q9UJA2); CDP-diacylglycerol--glycerol-3-phosphate 3-phosphatidyltransferase, mitochondrial (PGS1, Q32NB8); Glycerol-3-phosphate acyltransferase 1, mitochondrial (GPAM, Q9HCL2); Glycerol-3-phosphate dehydrogenase [NAD(+)], cytoplasmic (GPD1, P21695); Phosphatidylglycerophosphatase and protein-tyrosine phosphatase 1 (PTPMT1, Q8WUK0); 1-acyl-sn-glycerol-3-phosphate acyltransferase epsilon (AGPAT5, Q9NUQ2)

Metabolites:
Arachidonyl-CoA; CDP-DG(16:0/20:4(5Z,8Z,11Z,14Z)); CDP-DG(20:4(5Z,8Z,11Z,14Z)/20:4(5Z,8Z,11Z,14Z)); CL(16:0/20:4(5Z,8Z,11Z,14Z)/20:4(5Z,8Z,11Z,14Z)/20:4(5Z,8Z,11Z,14Z)); Coenzyme A; Cytidine monophosphate; Cytidine triphosphate; Dihydroxyacetone phosphate; Glycerol 3-phosphate; Hydrogen Ion; LPA(16:0/0:0); NAD; NADH; PA(16:0/20:4(5Z,8Z,11Z,14Z)); PG(16:0/20:4(5Z,8Z,11Z,14Z)); PGP(16:0/20:4(5Z,8Z,11Z,14Z)); Palmityl-CoA; Phosphate; Pyrophosphate; Water

References:
PMID 16678169, PMID 21173190, PMID 22409430, PMID 18238778, PMID 16460752, PMID 24549054, PMID 7772607, PMID 14702039, PMID 17974005